A KEGG organism pathway
Organism: Pseudomonas sp. MT-1 (Prokaryotes > Bacteria > other Gammaproteobacteria > Pseudomonas)
Derived from the reference map by orthology, which does not show that the pathway is active here.

Reaction sequence 1 (genes listed for only part of it)
(1) GTP => Formamidopyrimidine nucleoside triphosphate. GTP + H2O <=> Formamidopyrimidine nucleoside triphosphate (R00428, EC 3.5.4.16). Catalysed by GTP cyclohydrolase IA: MT1_2363, MT1_2688.
(2) Formamidopyrimidine nucleoside triphosphate => 2,5-Diaminopyrimidine nucleoside triphosphate. Formamidopyrimidine nucleoside triphosphate + H2O <=> 2,5-Diaminopyrimidine nucleoside triphosphate + Formate (R05046, EC 3.5.4.16). Catalysed by GTP cyclohydrolase IA: MT1_2363, MT1_2688.
(3) 2,5-Diaminopyrimidine nucleoside triphosphate <=> 2,5-Diamino-6-(5'-triphosphoryl-3',4'-trihydroxy-2'-oxopentyl)-amino-4-oxopyrimidine (R05048, EC 3.5.4.16). Catalysed by GTP cyclohydrolase IA: MT1_2363, MT1_2688.
(4) 2,5-Diamino-6-(5'-triphosphoryl-3',4'-trihydroxy-2'-oxopentyl)-amino-4-oxopyrimidine => 7,8-Dihydroneopterin 3'-triphosphate. 7,8-Dihydroneopterin 3'-triphosphate + H2O <=> 2,5-Diamino-6-(5'-triphosphoryl-3',4'-trihydroxy-2'-oxopentyl)-amino-4-oxopyrimidine (R04639, EC 3.5.4.16). Catalysed by GTP cyclohydrolase IA: MT1_2363, MT1_2688.
(5) 7,8-Dihydroneopterin 3'-triphosphate => Dihydroneopterin phosphate. Reaction R04638. No gene is listed for this step.
(6) Dihydroneopterin phosphate => 7,8-Dihydroneopterin. Reaction R04621. No gene is listed for this step.
Alternative to steps 5-6: 7,8-Dihydroneopterin 3'-triphosphate => 7,8-Dihydroneopterin. 7,8-Dihydroneopterin 3'-triphosphate + 3 H2O <=> 7,8-Dihydroneopterin + 3 Orthophosphate (R04620, EC 3.1.3.1). Catalysed by alkaline phosphatase D: MT1_1222.
(7) 7,8-Dihydroneopterin => 6-(Hydroxymethyl)-7,8-dihydropterin. 7,8-Dihydroneopterin <=> Glycolaldehyde + 6-(Hydroxymethyl)-7,8-dihydropterin (R03504, EC 4.1.2.25). Catalysed by 7,8-dihydroneopterin aldolase/epimerase/oxygenase: MT1_4192.
(8) 6-(Hydroxymethyl)-7,8-dihydropterin => 6-Hydroxymethyl-7,8-dihydropterin diphosphate. ATP + 6-(Hydroxymethyl)-7,8-dihydropterin <=> AMP + 6-Hydroxymethyl-7,8-dihydropterin diphosphate (R03503, EC 2.7.6.3). Catalysed by 2-amino-4-hydroxy-6-hydroxymethyldihydropteridine diphosphokinase: MT1_3674, MT1_4191.
(9) From the product of step 7: 6-(Hydroxymethyl)-7,8-dihydropterin => Dihydropteroate. 6-(Hydroxymethyl)-7,8-dihydropterin + 4-Aminobenzoate <=> Dihydropteroate + H2O (R03066, EC 2.5.1.15). Catalysed by dihydropteroate synthase: MT1_3696.
(10) From the product of step 8: 6-Hydroxymethyl-7,8-dihydropterin diphosphate => Dihydropteroate. 6-Hydroxymethyl-7,8-dihydropterin diphosphate + 4-Aminobenzoate <=> Diphosphate + Dihydropteroate (R03067, EC 2.5.1.15). Catalysed by dihydropteroate synthase: MT1_3696.
(11) Dihydropteroate => Dihydrofolate. ATP + Dihydropteroate + L-Glutamate <=> ADP + Orthophosphate + Dihydrofolate (R02237, EC 6.3.2.12, 6.3.2.17). Catalysed by dihydrofolate synthase / folylpolyglutamate synthase: MT1_1937.
(12) Dihydrofolate <=> Tetrahydrofolate. Tetrahydrofolate + NAD+ <=> Dihydrofolate + NADH + H+ (R00936, EC 1.5.1.3). Catalysed by dihydrofolate reductase: MT1_0697; dihydromonapterin reductase / dihydrofolate reductase: MT1_3613. Alternatively: Tetrahydrofolate + NADP+ <=> Dihydrofolate + NADPH + H+ (R00939, EC 1.5.1.3). Catalysed by dihydrofolate reductase: MT1_0697; dihydromonapterin reductase / dihydrofolate reductase: MT1_3613.

Reaction sequence 2
(1) GTP => Formamidopyrimidine nucleoside triphosphate. Reaction R00428 (MT1_2363, MT1_2688), as in step 1 of reaction sequence 1.
(2) Formamidopyrimidine nucleoside triphosphate => 2,5-Diaminopyrimidine nucleoside triphosphate. Reaction R05046 (MT1_2363, MT1_2688), as in step 2 of reaction sequence 1.
(3) 2,5-Diaminopyrimidine nucleoside triphosphate => 2,5-Diamino-6-(5'-triphosphoryl-3',4'-trihydroxy-2'-oxopentyl)-amino-4-oxopyrimidine. Reaction R05048 (MT1_2363, MT1_2688), as in step 3 of reaction sequence 1.
(4) 2,5-Diamino-6-(5'-triphosphoryl-3',4'-trihydroxy-2'-oxopentyl)-amino-4-oxopyrimidine => 7,8-Dihydroneopterin 3'-triphosphate. Reaction R04639 (MT1_2363, MT1_2688), as in step 4 of reaction sequence 1.
(5) 7,8-Dihydroneopterin 3'-triphosphate => 6-Carboxy-5,6,7,8-tetrahydropterin. 7,8-Dihydroneopterin 3'-triphosphate + H2O <=> 6-Carboxy-5,6,7,8-tetrahydropterin + Acetaldehyde + Triphosphate (R09959, EC 4.1.2.50). Catalysed by 6-pyruvoyltetrahydropterin/6-carboxytetrahydropterin synthase: MT1_2627.
(6) 6-Carboxy-5,6,7,8-tetrahydropterin => 7-Carboxy-7-carbaguanine. 6-Carboxy-5,6,7,8-tetrahydropterin <=> 7-Carboxy-7-carbaguanine + Ammonia (R10002, EC 4.3.99.3). Catalysed by 7-carboxy-7-deazaguanine synthase: MT1_3174.
(7) 7-Carboxy-7-carbaguanine => 7-Cyano-7-carbaguanine. 2 ATP + Ammonia + 7-Carboxy-7-carbaguanine <=> 2 AMP + 2 Diphosphate + 7-Cyano-7-carbaguanine (R09978, EC 6.3.4.20). Catalysed by 7-cyano-7-deazaguanine synthase: MT1_3173.
(8) 7-Cyano-7-carbaguanine => 7-Aminomethyl-7-carbaguanine. 7-Aminomethyl-7-carbaguanine + 2 NADP+ <=> 7-Cyano-7-carbaguanine + 2 NADPH + 2 H+ (R07605, EC 1.7.1.13). Catalysed by 7-cyano-7-deazaguanine reductase: MT1_2843.

Further reactions
GTP => 2,5-Diamino-6-(5-phospho-D-ribosylamino)pyrimidin-4(3H)-one. GTP + 4 H2O <=> Formate + 2,5-Diamino-6-(5-phospho-D-ribosylamino)pyrimidin-4(3H)-one + 2 Orthophosphate (R00425, EC 3.5.4.25). Catalysed by GTP cyclohydrolase II: MT1_1061; 3,4-dihydroxy 2-butanone 4-phosphate synthase / GTP cyclohydrolase II: MT1_1055.
7,8-Dihydroneopterin 3'-triphosphate => 6-Pyruvoyltetrahydropterin. 7,8-Dihydroneopterin 3'-triphosphate <=> 6-Pyruvoyltetrahydropterin + Triphosphate (R04286, EC 4.2.3.12). Catalysed by 6-pyruvoyltetrahydropterin/6-carboxytetrahydropterin synthase: MT1_2627.
GTP => (8S)-3',8-Cyclo-7,8-dihydroguanosine 5'-triphosphate. GTP + S-Adenosyl-L-methionine + Reduced acceptor <=> (8S)-3',8-Cyclo-7,8-dihydroguanosine 5'-triphosphate + 5'-Deoxyadenosine + L-Methionine + Acceptor (R09394, EC 4.1.99.22). Catalysed by GTP 3',8-cyclase: MT1_4071.
(8S)-3',8-Cyclo-7,8-dihydroguanosine 5'-triphosphate => Precursor Z. (8S)-3',8-Cyclo-7,8-dihydroguanosine 5'-triphosphate + H2O <=> Precursor Z + Diphosphate (R11372, EC 4.6.1.17). Catalysed by cyclic pyranopterin monophosphate synthase: MT1_3577.
7,8-Dihydroneopterin 3'-triphosphate <=> 7,8-Dihydromonapterin 3'-triphosphate (R11082, EC 5.1.99.7). Catalysed by D-erythro-7,8-dihydroneopterin triphosphate epimerase: MT1_2362, MT1_3614.
7,8-Dihydroneopterin => 7,8-Dihydroxanthopterin. 7,8-Dihydroneopterin + Oxygen <=> 7,8-Dihydroxanthopterin + Formate + Glycolaldehyde (R11037, EC 1.13.11.81). Catalysed by 7,8-dihydroneopterin aldolase/epimerase/oxygenase: MT1_4192.
7,8-Dihydroneopterin <=> 7,8-Dihydromonapterin (R11073, EC 5.1.99.8). Catalysed by 7,8-dihydroneopterin aldolase/epimerase/oxygenase: MT1_4192.
7,8-Dihydromonapterin => 5,6,7,8-Tetrahydromonapterin. 5,6,7,8-Tetrahydromonapterin + NADP+ <=> 7,8-Dihydromonapterin + NADPH + H+ (R11019, EC 1.5.1.50). Catalysed by dihydromonapterin reductase / dihydrofolate reductase: MT1_3613.
Dihydrofolate <=> Folate. Dihydrofolate + NAD+ <=> Folate + NADH + H+ (R02235, EC 1.5.1.3). Catalysed by dihydrofolate reductase: MT1_0697.
Folate => Tetrahydrofolate. Tetrahydrofolate + 2 NAD+ <=> Folate + 2 NADH + 2 H+ (R00937, EC 1.5.1.3). Catalysed by dihydrofolate reductase: MT1_0697.
Tetrahydrofolate <=> THF-L-glutamate. ATP + Tetrahydrofolate + L-Glutamate <=> ADP + Orthophosphate + THF-L-glutamate (R00942, EC 6.3.2.17). Catalysed by dihydrofolate synthase / folylpolyglutamate synthase: MT1_1937.
Folate => Tetrahydrofolate. Tetrahydrofolate + 2 NADP+ <=> Folate + 2 NADPH + 2 H+ (R00940, EC 1.5.1.3). Catalysed by dihydrofolate reductase: MT1_0697.
Dihydrofolate <=> Folate. Dihydrofolate + NADP+ <=> Folate + NADPH + H+ (R02236, EC 1.5.1.3). Catalysed by dihydrofolate reductase: MT1_0697.
Tetrahydrobiopterin => 4a-Hydroxytetrahydrobiopterin. L-Phenylalanine + Tetrahydrobiopterin + Oxygen <=> L-Tyrosine + 4a-Hydroxytetrahydrobiopterin (R07211, EC 1.14.16.1). Catalysed by phenylalanine-4-hydroxylase: MT1_3936.
4a-Hydroxytetrahydrobiopterin => Dihydrobiopterin. 4a-Hydroxytetrahydrobiopterin <=> Dihydrobiopterin + H2O (R04734, EC 4.2.1.96). Catalysed by 4a-hydroxytetrahydrobiopterin dehydratase: MT1_3937.
7,8-Dihydrobiopterin => Tetrahydrobiopterin. Tetrahydrobiopterin + NADP+ <=> 7,8-Dihydrobiopterin + NADPH + H+ (R11765, EC 1.5.1.3). Catalysed by dihydrofolate reductase: MT1_0697.
Chorismate => 4-Amino-4-deoxychorismate. Chorismate + L-Glutamine <=> 4-Amino-4-deoxychorismate + L-Glutamate (R01716, EC 2.6.1.85). Catalysed by para-aminobenzoate synthetase component I: MT1_2072.
4-Amino-4-deoxychorismate => 4-Aminobenzoate. 4-Amino-4-deoxychorismate <=> 4-Aminobenzoate + Pyruvate (R05553, EC 4.1.3.38). Catalysed by 4-amino-4-deoxychorismate lyase: MT1_3231.
THF-polyglutamate <=> THF-polyglutamate. ATP + THF-polyglutamate(n) + L-Glutamate <=> ADP + Orthophosphate + THF-polyglutamate(n+1) (R04241, EC 6.3.2.17). Catalysed by dihydrofolate synthase / folylpolyglutamate synthase: MT1_1937.

Other genes on the map
[EC:3.1.3.1]
MT1_2631: molybdenum cofactor biosynthesis protein

This pathway is Folate biosynthesis - Pseudomonas sp. MT-1.
KEGG pathway psmt00790
Class: Metabolism > Metabolism of cofactors and vitamins

Modules complete in this genome
Tetrahydrofolate biosynthesis, GTP => THF (M00126)
Molybdenum cofactor biosynthesis, GTP => molybdenum cofactor (M00880)
PreQ1 biosynthesis, GTP => 7-Aminomethyl-7-deazaguanine (M00988)
